Glycine and Serine Metabolism in an organism or community that the file does not name
Subsystem of SRR9220802.asm1 (Gibbons-Lab/2021_microbiome_course_data), a genome-scale metabolic model of an organism or community that the file does not name. It holds 12 reactions and 15 genes.
The model file names no subsystems; reactions are grouped by the subsystem or pathway that their identifiers have in BiGG, VMH, KEGG or MetaCyc, so a group may be only a fragment of its pathway.

1. (S)-alpha-hydroxyglutarate dehydrogenase, EC 1.1.1.272, 1.1.1.399
   (S)-2-Hydroxyglutarate + NAD+ <=> 2-Oxoglutarate + H+ + NADH  (cytosol)
   Genes: k141_21_90

2. Glycerate kinase, EC 2.7.1.165, 2.7.1.31
   ATP + (R)-Glycerate => D-Glycerate 2-phosphate + ADP + H+  (cytosol)
   Genes: k141_21_188

3. Homoserine dehydrogenase  NADH   irreversible, EC 1.1.1.3
   L-Aspartate 4-semialdehyde + H+ + NADH => L-Homoserine + NAD+  (cytosol)
   Genes: k141_7_134

4. Phosphoglycerate dehydrogenase, EC 1.1.1.95
   3-Phospho-D-glycerate + NAD+ => 3-Phosphohydroxypyruvate + H+ + NADH  (cytosol)
   Genes: k141_10_171 or k141_12_79 or k141_21_90

5. Phosphoserine transaminase, EC 2.6.1.52
   3-Phosphohydroxypyruvate + L-Glutamate => 2-Oxoglutarate + O-Phospho-L-serine  (cytosol)
   Genes: k141_10_89

6. Phosphoserine phosphatase (L-serine), EC 3.1.3.3
   H2O + O-Phospho-L-serine => Phosphate + L-Serine  (cytosol)
   Genes: k141_16_456 or k141_4_27 or (k141_16_456 and k141_26_136)

7. Glycine hydroxymethyltransferase, reversible, EC 2.1.2.1
   L-Serine + 5,6,7,8-Tetrahydrofolate <=> Glycine + H2O + 5,10-Methylenetetrahydrofolate  (cytosol)
   Genes: k141_12_5

8. L-serine deaminase, EC 4.3.1.15, 4.3.1.17, 4.3.1.19
   L-Serine => Ammonium + Pyruvate  (cytosol)
   Genes: k141_16_336 or k141_6_10

9. Phospho-L-serine phosphatase (periplasmic), EC 3.1.3.3
   H2O + O-Phospho-L-serine => Phosphate + L-Serine  (periplasm)
   Genes: k141_0_21

10. Sarcosine oxidase, EC 1.5.3.1
   H2O + O2 + Sarcosine => Formaldehyde + Glycine + Hydrogen peroxide  (cytosol)

11. D-serine deaminase, EC 4.3.1.18
   D-Serine => Ammonium + Pyruvate  (cytosol)
   Genes: k141_16_336

12. L-threonine dehydrogenase, EC 1.1.1.103
   NAD+ + L-Threonine => L-2-Amino-3-oxobutanoate + H+ + NADH  (cytosol)
   Genes: k141_10_70 or k141_16_153